L_lactis_3A (DriesClose/Validation-PaRMMoSaHN): pentose phosphate pathway (oxidative branch) I
Organism: an organism or community that the file does not name
6 reactions and 3 genes.

- NADP + D-glucose-6-phosphate ⇌ H+ + NADPH + 6-phospho-D-glucono-1-5-lactone in the cytosol. D-glucose-6-phosphate:NADP+ 1-oxidoreductase (EC 1.1.1.49), encoded by EABAIN_12195. KEGG R00835; MetaNetX MNXR99907.
- H2O + 6-phospho-D-glucono-1-5-lactone → H+ + 6-Phospho-D-gluconate in the cytosol. 6-Phospho-D-glucono-1,5-lactone lactonohydrolase (EC 3.1.1.31), encoded by EABAIN_11845. KEGG R02035; MetaNetX MNXR102539.
- NADP + 6-Phospho-D-gluconate → CO2 + NADPH + D-Ribulose5-phosphate in the cytosol. 6-Phospho-D-gluconate:NADP+ 2-oxidoreductase (decarboxylating) (EC 1.1.1.44), encoded by EABAIN_03180. KEGG R01528; MetaNetX MNXR100389.
- NAD + 6-Phospho-D-gluconate → CO2 + NADH + D-Ribulose5-phosphate in the cytosol. rxn11040 (EC 1.1.1.44), encoded by EABAIN_03180. KEGG R10221; MetaNetX MNXR113581.
- NADP + beta-D-Glucose 6-phosphate ⇌ H+ + NADPH + 6-phospho-D-glucono-1-5-lactone in the cytosol. beta-D-Glucose-6-phosphate:NADP+ 1-oxoreductase (EC 1.1.1.49), encoded by EABAIN_12195. KEGG R02736; MetaNetX MNXR99903.
- NADP + 6-O-phosphonato-alpha-D-glucopyranose ⇌ H+ + NADPH + 6-phospho-D-glucono-1-5-lactone in the cytosol. D-glucose-6-phosphate:NADP+ 1-oxidoreductase (EC 1.1.1.49), encoded by EABAIN_12195.